Phosphatidylcholine Biosynthesis PC(20:3(8Z,11Z,14Z)/20:3(5Z,8Z,11Z)) (PW168225)

Organism: Rattus norvegicus
Category: Metabolic
Propagated by homology from PW015565

Description
Phosphatidylcholines (PC) are a class of phospholipids that incorporate a phosphocholine headgroup into a diacylglycerol backbone. They are the most abundant phospholipid in eukaryotic cell membranes and has both structural and signalling roles. In eukaryotes, there exist two phosphatidylcholine biosynthesis pathways: the Kennedy pathway and the methylation pathway. The Kennedy pathway begins with the direct phosphorylation of free choline into phosphocholine followed by conversion into CDP-choline and subsequently phosphatidylcholine. It is the major synthesis route in animals. The methylation pathway involves the 3 successive methylations of phosphatidylethanolamine to form phosphatidylcholine. The first reaction of the Kennedy pathway involves the cytosol-localized enzyme choline/ethanolamine kinase catalyzing the conversion of choline into phosphocholine. Second, choline-phosphate cytidylyltransferase, localized to the endoplasmic reticulum membrane, catalyzes the conversion of phosphocholine to CDP-choline. Last, choline/ethanolaminephosphotransferase catalyzes phosphatidylcholine biosynthesis from CDP-choline. It requires either magnesium or manganese ions as cofactors. A parallel Kennedy pathway forms phosphatidylethanolamine from ethanolamine - the only difference being a different enzyme, ethanolamine-phosphate cytidylyltransferase, catalyzing the second step. Phosphatidylethanolamine is also synthesized from phosphatidylserine in the mitochondrial membrane by phosphatidylserine decarboxylase. Phosphatidylethanolamine funnels into the methylation pathway in which phosphatidylethanolamine N-methyltransferase (PEMT) then catalyzes three sequential N-methylation steps to convert phosphatidylethanolamine to phosphatidylcholine. PEMT uses S-adenosyl-L-methionine as a methyl donor.

Proteins
Ethanolamine-phosphate cytidylyltransferase (Pcyt2, Q6AZ30); Ethanolamine-phosphate cytidylyltransferase (Pcyt2, O88637); Phosphatidylethanolamine N-methyltransferase (Pemt, Q08388); Phosphatidylethanolamine N-methyltransferase (Pemt, Q5BK89); Choline-phosphate cytidylyltransferase; Choline/ethanolamine kinase; Choline/EthanolaminePhosphoTransferase

Genes in the diagram
Pcyt1b, Etnk2, Selenoi, Pisd

Metabolites
Adenosine diphosphate; Adenosine triphosphate; Carbon dioxide; CDP-Choline; CDP-ethanolamine; Choline; Cytidine monophosphate; Cytidine triphosphate; DG(20:3(8Z,11Z,14Z)/20:3(5Z,8Z,11Z)/0:0); Ethanolamine; Hydrogen Ion; O-Phosphoethanolamine; PC(20:3(8Z,11Z,14Z)/20:3(5Z,8Z,11Z)); PE(20:3(8Z,11Z,14Z)/20:3(5Z,8Z,11Z)); PE-NMe(20:3(8Z,11Z,14Z)/20:3(5Z,8Z,11Z)); PE-NMe2(20:3(8Z,11Z,14Z)/20:3(5Z,8Z,11Z)); Phosphorylcholine; PS(20:3(8Z,11Z,14Z)/20:3(5Z,8Z,11Z)); Pyrophosphate; S-Adenosylhomocysteine; S-Adenosylmethionine

Reactions among these elements
1. Ethanolamine + Adenosine triphosphate => O-Phosphoethanolamine + Adenosine diphosphate + Hydrogen Ion; catalysed by Choline/ethanolamine kinase (Chka)
2. Cytidine triphosphate + O-Phosphoethanolamine => Pyrophosphate + CDP-ethanolamine; catalysed by Ethanolamine-phosphate cytidylyltransferase (Pcyt2)
3. CDP-ethanolamine + DG(20:3(8Z,11Z,14Z)/20:3(5Z,8Z,11Z)/0:0) => Cytidine monophosphate + PE(20:3(8Z,11Z,14Z)/20:3(5Z,8Z,11Z)); catalysed by Choline/ethanolaminephosphotransferase
4. S-Adenosylmethionine + PE(20:3(8Z,11Z,14Z)/20:3(5Z,8Z,11Z)) => S-Adenosylhomocysteine + PE-NMe(20:3(8Z,11Z,14Z)/20:3(5Z,8Z,11Z)); catalysed by Phosphatidylethanolamine N-methyltransferase
5. PE-NMe(20:3(8Z,11Z,14Z)/20:3(5Z,8Z,11Z)) + S-Adenosylmethionine => PE-NMe2(20:3(8Z,11Z,14Z)/20:3(5Z,8Z,11Z)) + S-Adenosylhomocysteine; catalysed by Phosphatidylethanolamine N-methyltransferase
6. S-Adenosylmethionine + PE-NMe2(20:3(8Z,11Z,14Z)/20:3(5Z,8Z,11Z)) => S-Adenosylhomocysteine + PC(20:3(8Z,11Z,14Z)/20:3(5Z,8Z,11Z)); catalysed by Phosphatidylethanolamine N-methyltransferase
7. Choline + Adenosine triphosphate => Phosphorylcholine + Adenosine diphosphate; catalysed by Choline/ethanolamine kinase (Chka)
8. Phosphorylcholine + Cytidine triphosphate + Hydrogen Ion => CDP-Choline + Pyrophosphate; catalysed by Choline-phosphate cytidylyltransferase (Pcyt1a)
9. CDP-Choline + DG(20:3(8Z,11Z,14Z)/20:3(5Z,8Z,11Z)/0:0) => Cytidine monophosphate + Hydrogen Ion + PC(20:3(8Z,11Z,14Z)/20:3(5Z,8Z,11Z)); catalysed by Choline/ethanolaminephosphotransferase
10. Phosphorylcholine => CDP-Choline; catalysed by Choline-phosphate cytidylyltransferase A (Pcyt2)
11. PS(20:3(8Z,11Z,14Z)/20:3(5Z,8Z,11Z)) => PE(20:3(8Z,11Z,14Z)/20:3(5Z,8Z,11Z)) + Carbon dioxide; catalysed by Phosphatidylserine decarboxylase